One subsystem of Path2Models BMID000000140590, a genome-scale metabolic model of Methylobacterium extorquens (strain CM4 / NCIMB 13688): 3 reactions and 4 genes.
The model assigns no subsystems; reactions are grouped by the KEGG pathway of their KEGG reaction, so a group may be only a fragment of its pathway. Arrows are two-way because the pipeline did not curate directions.

reaction | equation | compartment | EC | gene rule | PMID
(3S)-3-hydroxyacyl-CoA hydro-lyase | H2O + 2,3-didehydroadipoyl-CoA ⇌ 3-hydroxyadipyl-CoA | intracellular | 4.2.1.17 | Mchl_4607 or Mchl_3565 | -
(S)-3-hydroxyacyl-CoA:NAD+ oxidoreductase | H(+) + NADH(2-) + 3-oxoadipyl-CoA(5-) ⇌ 3-hydroxyadipyl-CoA + NAD(+) | intracellular | 1.1.1.157, 1.1.1.35 | Mchl_1824 or Mchl_3565 | -
epsilon-Caprolactone lactonohydrolase | H2O + hexano-6-lactone ⇌ H(+) + 6-hydroxyhexanoate | intracellular | 3.1.1.-, 3.1.1.17 | Mchl_0623 | -

Subsystem: Caprolactam degradation